2702.525 (emmamglass/bacterialvaginosis_interactions): Glycine, serine and threonine metabolism
Organism: Gardnerella vaginalis
12 reactions and 13 genes.
The model file names no subsystems; reactions are grouped by the subsystem or pathway that their identifiers have in BiGG, VMH, KEGG or MetaCyc, so a group may be only a fragment of its pathway.
Identifiers like gvg:HMPREF0421_20042 are KEGG genes, often of other species, which seem to stand in for this genome's matching genes.

1. Aspartate Kinase (rxn27724_c), EC 2.7.2.4
   L-Aspartate + ATP <-> 4-Phospho-L-aspartate + ADP  (cytosol)
   Genes: gvg:HMPREF0421_20042 or blo:BL0493

2. Aspartate-Semialdehyde Dehydrogenase (rxn33374_c), EC 1.2.1.11
   NADPH + H+ + 4-Phospho-L-aspartate <-> NADP + Phosphate + L-Aspartate4-semialdehyde  (cytosol)
   Genes: kci:CKCE_0405 or gvh:HMPREF9231_1322

3. Homoserine Dehydrogenase (rxn27933_c), EC 1.1.1.3
   L-Homoserine + NAD <-> L-Aspartate4-semialdehyde + NADH + H+  (cytosol)
   Genes: gvg:HMPREF0421_20315

4. Homoserine Dehydrogenase (rxn27932_c), EC 1.1.1.3
   NADP + L-Homoserine <-> NADPH + H+ + L-Aspartate4-semialdehyde  (cytosol)
   Genes: gvg:HMPREF0421_20315

5. L-2,4-diaminobutyrate:2-oxoglutarate 4-aminotransferase (rxn04786_c), EC 2.6.1.-, 2.6.1.76
   L-Glutamate + L-Aspartate4-semialdehyde <-> L-2,4-Diaminobutyrate + 2-Oxoglutarate  (cytosol)
   Genes: bps:BPSS1635

6. Creatine amidinohydrolase (rxn01142_c), EC 3.5.3.3
   Creatine + H2O -> Urea + Sarcosine  (cytosol)
   Genes: bph:Bphy_6284

7. R09800 (rxn16641_c), EC 3.5.4.44
   Ectoine + H2O <-> (2S)-2-acetamido-4-aminobutanoate  (cytosol)
   Genes: rsq:Rsph17025_3177

8. L-O-Phosphoserine phosphohydrolase (rxn30983_c), EC 3.1.3.3
   phosphoserine + H2O -> Phosphate + L-Serine  (cytosol)
   Genes: gvg:HMPREF0421_20795

9. L-Serine Ammonia-Lyase (rxn32961_c), EC 4.2.1.13, 4.3.1.17, 4.3.1.19
   L-Serine -> NH3 + Pyruvate  (cytosol)
   Genes: gvg:HMPREF0421_20456

10. 5,10-Methylenetetrahydrofolate:glycine hydroxymethyltransferase (rxn00692_c), EC 2.1.2.1
   5-10-Methylenetetrahydrofolate + H2O + Glycine <-> L-Serine + Tetrahydrofolate  (cytosol)

11. ATP:L-homoserine O-phosphotransferase (rxn38153_c), EC 2.7.1.39
   ATP + L-Homoserine -> O-Phospho-L-homoserine + ADP + H+  (cytosol)
   Genes: gvg:HMPREF0421_20507 or gvh:HMPREF9231_1240

12. O-Phospho-L-homoserine phospho-lyase (adding water) (rxn31088_c), EC 4.2.3.1, 4.2.99.2
   H2O + O-Phospho-L-homoserine -> L-Threonine + Phosphate  (cytosol)
   Genes: gvh:HMPREF9231_0704